Pyruvate metabolism in Bacteroides thetaiotaomicron VPI-5482
Subsystem of AGORA 1.03 Bacteroides thetaiotaomicron VPI-5482, a genome-scale metabolic model of Bacteroides thetaiotaomicron VPI-5482. It holds 13 reactions and 19 genes.

1. alcohol dehydrogenase (glycerol) (ALCD19), EC 1.1.1.21, 1.1.1.72
   D-Glyceraldehyde + H+ + NADH ⇌ Glycerol + NAD+  (cytosol)
   Genes: 6666666.58896.peg.4716 or 6666666.58896.peg.3861

2. D-Lactate dehydrogenase irreversible (D_LACD)
   2 Ferricytochrome c + (R)-lactate → 2 Ferrocytochrome C + 2 H+ + pyruvate  (cytosol)
   Genes: 6666666.58896.peg.1677

3. D-Lactate Dehydrogenase (LDH_D), EC 1.1.1.28
   (R)-lactate + NAD+ ⇌ H+ + NADH + pyruvate  (cytosol)
   Genes: 6666666.58896.peg.1677

4. pyruvate formate lyase (PFL), EC 2.3.1.54
   CoA + pyruvate → Acetyl-CoA + Formate  (cytosol)
   Genes: (6666666.58896.peg.3153 or 6666666.58896.peg.5043) or (6666666.58896.peg.1109 or 6666666.58896.peg.3154 or 6666666.58896.peg.5042)

5. Acetyl-CoA:carbon-dioxide ligase (ADP-forming) (ACCOACL)
   Acetyl-CoA + Carboxybiotin-carboxyl-carrier protein → Holocarboxylase (biotin covalent bound to Lys residue of apoC) + Malonyl-CoA  (cytosol)
   Genes: (6666666.58896.peg.1544 or 6666666.58896.peg.2050) and (6666666.58896.peg.1544 or 6666666.58896.peg.2050)

6. Pyruvate-flavodoxin oxidoreductase (EC 1.2.7.-) (POR4)
   Acetyl-CoA + CO2 + Reduced ferredoxin ⇌ CoA + Oxidized ferredoxin + H+ + pyruvate  (cytosol)
   Genes: 6666666.58896.peg.1860

7. pyruvate oxidase (POX)
   H2O + pyruvate + Ubiquinone-8 → acetate + CO2 + Ubiquinol-8  (cytosol)
   Genes: 6666666.58896.peg.1944 or 6666666.58896.peg.1942

8. acetate kinase (ACKr), EC 2.7.2.1, 2.7.2.15
   acetate + ATP ⇌ Acetyl phosphate + ADP  (cytosol)
   Genes: 6666666.58896.peg.3941

9. phosphotransacetylase (PTAr), EC 2.3.1.8
   Acetyl-CoA + phosphate ⇌ Acetyl phosphate + CoA  (cytosol)
   Genes: 6666666.58896.peg.3940

10. D-lactate dehydrogenase (LDH_D2)
   (R)-lactate + Ubiquinone-8 → pyruvate + Ubiquinol-8  (cytosol)
   Genes: 6666666.58896.peg.1677

11. Malic Enzyme (NADP) (ME2), EC 1.1.1.40
   (S)-malate(2-) + NADP+ → CO2 + NADPH + pyruvate  (cytosol)
   Genes: 6666666.58896.peg.2105

12. Methylglyoxal Synthase (MGSA), EC 4.2.3.3
   Dihydroxyacetone phosphate → methylglyoxal + phosphate  (cytosol)
   Genes: 6666666.58896.peg.2311 or 6666666.58896.peg.1158

13. Lactoylglutathione Lyase (LGTHL), EC 4.4.1.5
   Reduced glutathione + methylglyoxal → (R)-S-lactoylglutathionate(1-)  (cytosol)
   Genes: 6666666.58896.peg.1682